One subsystem of Gut microbiome atlas model msp_1144c, a genome-scale metabolic model of Bacteroidales bacterium M7 (metagenomic species pangenome msp_1144c): 3 reactions.
The model file names no subsystems; reactions are grouped by the subsystem or pathway that their identifiers have in BiGG, VMH, KEGG or MetaCyc, so a group may be only a fragment of its pathway.

1. L-Aspartate 1-carboxy-lyase, EC 4.1.1.11, 4.1.1.15
   L-Aspartate + H+ -> CO2 + beta-Alanine  (cytosol)

2. (R)-Pantoate:beta-alanine ligase (AMP-forming), EC 6.3.2.1
   ATP + beta-Alanine + Pantoate -> PPi + AMP + PAN  (cytosol)

3. Propanoyl-CoA:(acceptor) 2,3-oxidoreductase, EC 1.3.99.3
   Acrylyl-CoA + FADH2 -> FAD + Propionyl-CoA  (cytosol)

Subsystem: beta-Alanine metabolism